Inorganic Ion Transport and Metabolism in Escherichia coli str. K-12 substr. MG1655
Subsystem of iCH360red (marco-corrao/iCH360), a genome-scale metabolic model of Escherichia coli str. K-12 substr. MG1655. It holds 5 reactions and 9 genes.
The model file names no subsystems; reactions are grouped by the subsystem or pathway that their identifiers have in BiGG, VMH, KEGG or MetaCyc, so a group may be only a fragment of its pathway.

1. Sulfate transport via ABC system (periplasm), EC 3.6.3.25
   ATP [cytosol] + H2O [cytosol] + Sulfate [periplasm] → ADP [cytosol] + H+ [cytosol] + Phosphate [cytosol] + Sulfate [cytosol]
   Genes: (cysA [b2422] and cysW [b2423] and cysU [b2424] and cysP [b2425]) or (sbp [b3917] and cysW [b2423] and cysU [b2424] and cysA [b2422])
   Rhea 10192, 10193; MetaNetX MNXR104655

2. O2 transport via diffusion (periplasm)
   O2 [periplasm] ⇌ O2 [cytosol]
   Genes: none (spontaneous)
   MetaNetX MNXR102090

3. Ammonia reversible transport (periplasm)
   Ammonium [periplasm] ⇌ Ammonium [cytosol]
   Genes: amtB [b0451] (can also be spontaneous)
   Rhea 28749, 28748; MetaNetX MNXR101950

4. Phosphate reversible transport via symport (periplasm)
   H+ [periplasm] + Phosphate [periplasm] → H+ [cytosol] + Phosphate [cytosol]
   Genes: pitA [b3493] or pitB [b2987]
   Rhea 29939, 29941; MetaNetX MNXR102872

5. Phosphate export via facillated diffusion (periplasm)
   Phosphate [cytosol] → Phosphate [periplasm]
   Genes: yjbB [b4020]